Pathway: Nicotinate and nicotinamide metabolism - Sphingobium sp. YG1
KEGG pathway spyg00760
Organism: Sphingobium sp. YG1 (Prokaryotes > Bacteria > Alphaproteobacteria > Sphingobium)
The steps and any description are KEGG's general ones. This genome's genes are matched to them by orthology.
Class: Metabolism > Metabolism of cofactors and vitamins

NAD biosynthesis, aspartate => quinolinate => NAD (module M00115, complete in this genome):
Step 1: L-Aspartate => Iminoaspartate. L-Aspartate + Oxygen <=> Iminoaspartate + Hydrogen peroxide (R00481, EC 1.4.3.16). Catalysed by L-aspartate oxidase: YGS_C1P2017.
Step 2: Iminoaspartate => Quinolinate. Quinolinate + 2 H2O + Orthophosphate <=> Iminoaspartate + Glycerone phosphate (R04292, EC 2.5.1.72). Catalysed by quinolinate synthase: YGS_C1P1940.
Step 3: Quinolinate => Nicotinate D-ribonucleotide. Nicotinate D-ribonucleotide + Diphosphate + CO2 <=> Quinolinate + 5-Phospho-alpha-D-ribose 1-diphosphate (R03348, EC 2.4.2.19). Catalysed by nicotinate-nucleotide pyrophosphorylase (carboxylating): YGS_C1P1939.
Step 4: Nicotinate D-ribonucleotide <=> Deamino-NAD+. ATP + Nicotinate D-ribonucleotide <=> Diphosphate + Deamino-NAD+ (R03005, EC 2.7.7.18). Catalysed by nicotinate-nucleotide adenylyltransferase: YGS_C1P2212.
Step 5: Deamino-NAD+ => NAD+. ATP + Deamino-NAD+ + Ammonia <=> AMP + Diphosphate + NAD+ (R00189, EC 6.3.1.5). Catalysed by NAD+ synthase: YGS_C1P2487. Alternatively: ATP + Deamino-NAD+ + L-Glutamine + H2O <=> AMP + Diphosphate + NAD+ + L-Glutamate (R00257, EC 6.3.5.1). Catalysed by NAD+ synthase (glutamine-hydrolysing): YGS_C2P0619, YGS_C1P0803, YGS_C1P2340.

Further reactions:
Succinate semialdehyde => Succinate. Succinate semialdehyde + NAD+ + H2O <=> Succinate + NADH + H+ (R00713, EC 1.2.1.16). Catalysed by succinate-semialdehyde dehydrogenase / glutarate-semialdehyde dehydrogenase: YGS_C1P0885, YGS_C2P1472, YGS_C2P0428.
Succinate semialdehyde => Succinate. Succinate semialdehyde + NADP+ + H2O <=> Succinate + NADPH + H+ (R00714, EC 1.2.1.16, 1.2.1.79). Catalysed by succinate-semialdehyde dehydrogenase / glutarate-semialdehyde dehydrogenase: YGS_C1P0885, YGS_C2P1472, YGS_C2P0428.
Nicotinate D-ribonucleotide <=> Nicotinate. Nicotinate D-ribonucleotide + Diphosphate + ADP + Orthophosphate <=> Nicotinate + 5-Phospho-alpha-D-ribose 1-diphosphate + ATP + H2O + H+ (R01724, EC 6.3.4.21). Catalysed by nicotinate phosphoribosyltransferase: YGS_C2P0920.
Nicotinate D-ribonucleotide => Nicotinate D-ribonucleoside. Nicotinate D-ribonucleotide + H2O <=> Nicotinate D-ribonucleoside + Orthophosphate (R03346, EC 3.1.3.5). Catalysed by 5'/3'-nucleotidase: YGS_C1P1342.
Deamino-NAD+ => Nicotinate D-ribonucleotide. Deamino-NAD+ + H2O <=> AMP + Nicotinate D-ribonucleotide (R03004, EC 3.6.1.22, 3.6.1.9). Catalysed by NAD+ diphosphatase: YGS_C1P2686; nucleoside triphosphate diphosphatase: YGS_C1P1144.
NAD+ => Nicotinamide D-ribonucleotide. NAD+ + H2O <=> AMP + Nicotinamide D-ribonucleotide (R00103, EC 3.6.1.22, 3.6.1.9). Catalysed by NAD+ diphosphatase: YGS_C1P2686; nucleoside triphosphate diphosphatase: YGS_C1P1144.
Nicotinamide D-ribonucleotide <=> NAD+. ATP + Nicotinamide D-ribonucleotide <=> Diphosphate + NAD+ (R00137, EC 2.7.7.18). Catalysed by nicotinate-nucleotide adenylyltransferase: YGS_C1P2212.
NAD+ => NADP+. ATP + NAD+ <=> ADP + NADP+ (R00104, EC 2.7.1.23). Catalysed by NAD+ kinase: YGS_C1P0548.
NAD+ => Nicotinamide. NAD+ + Histone N6-acetyl-L-lysine + H2O <=> Nicotinamide + Histone-L-lysine + O-Acetyl-ADP-ribose + H+ (R10633, EC 2.3.1.286). Catalysed by NAD-dependent protein deacetylase/lipoamidase: YGS_C1P0967.
NAD+ => Nicotinamide. NAD+ + Protein N6-acetyl-L-lysine + H2O <=> Nicotinamide + Protein lysine + O-Acetyl-ADP-ribose + H+ (R10634, EC 2.3.1.286). Catalysed by NAD-dependent protein deacetylase/lipoamidase: YGS_C1P0967.
NAD+ <=> NADP+. NADPH + NAD+ + H+ <=> NADP+ + NADH + H+ (R13176, EC 7.1.1.1). Catalysed by proton-translocating NAD(P)+ transhydrogenase subunit alpha: YGS_C2P0369; proton-translocating NAD(P)+ transhydrogenase subunit beta: YGS_C2P0368.
Nicotinamide D-ribonucleotide => Nicotinate D-ribonucleotide. Nicotinamide D-ribonucleotide + H2O <=> Nicotinate D-ribonucleotide + Ammonia (R02322, EC 3.5.1.42). Catalysed by nicotinamide-nucleotide amidase: YGS_C1P1154, YGS_C1P0802.
Nicotinamide D-ribonucleotide => Nicotinamide-beta-riboside. Nicotinamide D-ribonucleotide + H2O <=> Nicotinamide-beta-riboside + Orthophosphate (R02323, EC 3.1.3.5). Catalysed by 5'/3'-nucleotidase: YGS_C1P1342.

Compounds on the reference map, across all species:
NAD+; NADP+; Pyruvate; Succinate; L-Aspartate; Glycerone phosphate; Fumarate; Nicotinamide; Propanoate; Succinate semialdehyde; Nicotinate; 4-Aminobutanoate; Nicotinamide D-ribonucleotide; Nicotine; Deamino-NAD+; 2,3-Dimethylmaleate; 6-Hydroxynicotinate; (S)-6-Hydroxynicotine; 2,5-Dihydroxypyridine; Nicotinate D-ribonucleotide; 6-Hydroxypseudooxynicotine; Maleic acid; Maleamate; Methylitaconate; 1-Methylnicotinamide; 2-Methyleneglutarate; (R)-6-Hydroxynicotine; 2,6-Dihydroxypyridine; Nicotinamide-beta-riboside; 2,3,6-Trihydroxypyridine; (2R,3S)-2,3-Dimethylmalate; Quinolinate; 6-Oxo-1,4,5,6-tetrahydronicotinate; Nicotinurate; Iminoaspartate; Nicotinate D-ribonucleoside; N1-Methyl-2-pyridone-5-carboxamide; N1-Methyl-4-pyridone-5-carboxamide; 1-Methylpyrrolinium; 2,6-Dihydroxynicotinate; 2,6-Dihydroxypseudooxynicotine; 4-Methylaminobutyrate; 2,6-Dihydroxy-N-methylmyosmine; Blue pigment; 2-Formylglutarate; (R)-Nicotine; (S)-2-(Hydroxymethyl)glutarate; N-Formylmaleamic acid; 4-Oxo-1-(3-pyridyl)-1-butanone; 3-Succinoylpyridine; 6-Hydroxy-3-succinoylpyridine; Pseudooxynicotine; 3,3'-Bipyridine-2,2',5,5',6,6'-hexol; 5-(N-Methyl-4,5-dihydro-1H-pyrrol-2-yl)pyridin-2-ol; N-Methylmyosmine

Modules complete in this genome:
NAD biosynthesis, aspartate => quinolinate => NAD (M00115)

Related pathways:
Citrate cycle (TCA cycle); Alanine, aspartate and glutamate metabolism; Tryptophan metabolism; Pyruvate metabolism; C5-Branched dibasic acid metabolism
